De Novo Triacylglycerol Biosynthesis TG(22:0/a-15:0/i-17:0) (SMP0106232, PW107273)

Organism: Rattus norvegicus
Category: Metabolic

Summary
A triglyceride (TG, triacylglycerol, TAG, or triacylglyceride) is an ester derived from glycerol and three fatty acids. Triglycerides are the main constituents of body fat in humans and other animals, as well as vegetable fat. They are also present in the blood to enable the bidirectional transference of adipose fat and blood glucose from the liver, and are a major component of human skin oils (Wikipedia). De novo biosynthesis of triglycerides is also known as the phosphatidic acid pathway, and it is mainly associated with the liver and adipose tissue. All membrane-localized enzymes are coloured dark green in the image. First, dihydroxyacetone phosphate (or glycerone phosphate) from glycolysis is used by the cytosolic enzyme glycerol-3-phosphate dehydrogenase [NAD(+)] to synthesize sn-glycerol 3-phosphate. Second, the mitochondrial outer membrane enzyme glycerol-3-phosphate acyltransferase esterifies an acyl-group to the sn-1 position of sn-glycerol 3-phosphate to form 1-acyl-sn-glycerol 3-phosphate (lysophosphatidic acid or LPA). The next three steps are localized to the endoplasmic reticulum membrane. The enzyme 1-acyl-sn-glycerol-3-phosphate acyltransferase converts LPA into phosphatidic acid (1,2-diacyl-sn-glycerol 3-phosphate) by esterifying an acyl-group to the sn-2 position of the glycerol backbone. Next, magnesium-dependent phosphatidate phosphatase catalyzes the conversion of phosphatidic acid into diacylglycerol. Last, the enzyme diacylglycerol O-acyltransferase synthesizes triacylglycerol from diacylglycerol and a fatty acyl-CoA.

Steps
1. NADH + Dihydroxyacetone phosphate + Hydrogen Ion => NAD + Glycerol 3-phosphate; enzyme: Glycerol-3-phosphate dehydrogenase [NAD(+)], cytoplasmic (Gpd1l)
2. Docosanoyl-CoA + Glycerol 3-phosphate => Coenzyme A + LPA(22:0/0:0); enzyme: Glycerol-3-phosphate acyltransferase 2, mitochondrial (Gpat2)
3. Transport: LPA(22:0/0:0) [Mitochondrial Outer Membrane] => LPA(22:0/0:0) [Endoplasmic Reticulum Membrane]
4. Anteisopentadecanoyl-CoA + LPA(22:0/0:0) => Coenzyme A + PA(22:0/a-15:0); enzyme: 1-acylglycerol-3-phosphate O-acyltransferase 1
5. Water + PA(22:0/a-15:0) => DG(22:0/a-15:0/0:0) + Phosphate; enzyme: Lipin 2
6. Isoheptadecanoyl-CoA + DG(22:0/a-15:0/0:0) => Coenzyme A + TG(22:0/a-15:0/i-17:0); enzyme: Diacylglycerol O-acyltransferase (Dgat1)

Linked pathways
Glycolysis via Dihydroxyacetone phosphate

Proteins
Glycerol-3-phosphate dehydrogenase [NAD(+)] (Gpd1l, D3ZAP9); Glycerol-3-phosphate acyltransferase 2, mitochondrial (Gpat2, D3ZI76); 1-acylglycerol-3-phosphate O-acyltransferase 1; Lipin 2; Diacylglycerol O-acyltransferase 1 (Dgat1, Q9ERM3)

Metabolites
Anteisopentadecanoyl-CoA; Coenzyme A; DG(22:0/a-15:0/0:0); Dihydroxyacetone phosphate; Docosanoyl-CoA; Glycerol 3-phosphate; Hydrogen Ion; Isoheptadecanoyl-CoA; LPA(22:0/0:0); NAD; NADH; PA(22:0/a-15:0); Phosphate; TG(22:0/a-15:0/i-17:0); Water